One subsystem of blankName (saracardoso/Metabolic_Models), a genome-scale metabolic model of Homo sapiens: 40 reactions and 25 genes.

reaction | equation | compartment | EC | gene rule | PMID
MAR00859 | LacCer pool + UDP-N-acetylglucosamine → H+ + lc3Cer + UDP | cytosol | 2.4.1.206 | B3GNT5 | -
MAR00860 | lc3Cer + UDP-galactose → H+ + lc4Cer + UDP | cytosol | 2.4.1.86 | B3GALT2 or B3GALT1 or B3GALT5 | -
MAR00864 | GDP-L-fucose + lc4Cer → GDP + H+ + IV2Fuc-Lc4Cer | cytosol | 2.4.1.69 | FUT1 or FUT2 | - Closed in the default model.
MAR00867 | IV2Fuc-Lc4Cer + UDP-N-acetyl-D-galactosamine → H+ + type I A glycolipid + UDP | cytosol | 2.4.1.40 | ABO | - Closed in the default model.
MAR00870 | GDP-L-fucose + type I A glycolipid → fucacgalfucgalacglcgalgluside heparan sulfate + GDP + H+ | cytosol | 2.4.1.65 | FUT5 or FUT6 or FUT3 | - Closed in the default model.
MAR00868 | IV2Fuc-Lc4Cer + UDP-galactose → H+ + type I B glycolipid + UDP | cytosol | 2.4.1.37 | ABO | - Closed in the default model.
MAR00873 | G00040 + GDP + H+ ⇌ GDP-L-fucose + type I B glycolipid | cytosol | 2.4.1.65 | FUT5 or FUT6 or FUT3 | -
MAR00866 | G00038 + GDP-L-fucose → GDP + H+ + type I B glycolipid | cytosol | 2.4.1.69 | FUT1 or FUT2 | -
MAR00878 | GDP-L-fucose + sialyl-3-paragloboside → GDP + H+ + IV3NeuAc,III3Fuc-nLc4Cer | cytosol | 2.4.1.152, 2.4.1.- | FUT9 or FUT7 or FUT4 | - Closed in the default model.
MAR00883 | GDP-L-fucose + paragloboside → GDP + H+ + IV2Fuc-nLc4Cer | cytosol | 2.4.1.69 | FUT1 or FUT2 | - Closed in the default model.
MAR00884 | IV2Fuc-nLc4Cer + UDP-N-acetyl-D-galactosamine → H+ + type II A antigen + UDP | cytosol | 2.4.1.40 | ABO | - Closed in the default model.
MAR00885 | type II A antigen + UDP-galactose → G00057 + H+ + UDP | cytosol | 2.4.1.- | - | - Closed in the default model.
MAR00886 | G00057 + GDP-L-fucose → GDP + H+ + type III H glycolipid | cytosol | 2.4.1.69 | FUT1 or FUT2 | - Closed in the default model.
MAR00887 | type III H glycolipid + UDP-N-acetyl-D-galactosamine → H+ + type III A glycolipid + UDP | cytosol | 2.4.1.40 | ABO | - Closed in the default model.
MAR00893 | GDP-L-fucose + nLc8Cer → G00084 + GDP + H+ | cytosol | 2.4.1.152, 2.4.1.65, 2.4.1.- | FUT5 or FUT6 or FUT3 or FUT9 or FUT4 | - Closed in the default model.
MAR00894 | G00084 + GDP-L-fucose → G00085 + GDP + H+ | cytosol | 2.4.1.152, 2.4.1.65, 2.4.1.- | FUT5 or FUT6 or FUT3 or FUT9 or FUT4 | - Closed in the default model.
MAR00895 | G00085 + GDP-L-fucose → G00086 + GDP + H+ | cytosol | 2.4.1.152, 2.4.1.65, 2.4.1.- | FUT5 or FUT6 or FUT3 or FUT9 or FUT4 | - Closed in the default model.
MAR00898 | GDP-L-fucose + nLc6Cer → GDP + H+ + VI2Fuc-nLc6 | cytosol | 2.4.1.69 | FUT1 or FUT2 | - Closed in the default model.
MAR00899 | GDP-L-fucose + VI2Fuc-nLc6 → G00081 + GDP + H+ | cytosol | 2.4.1.152, 2.4.1.65, 2.4.1.- | FUT5 or FUT6 or FUT3 or FUT9 or FUT4 | - Closed in the default model.
MAR00900 | G00081 + GDP-L-fucose → G00082 + GDP + H+ | cytosol | 2.4.1.152, 2.4.1.65, 2.4.1.- | FUT5 or FUT6 or FUT3 or FUT9 or FUT4 | - Closed in the default model.
MAR00901 | UDP-galactose + VI2Fuc-nLc6 → G00083 + H+ + UDP | cytosol | 2.4.1.37 | ABO | - Closed in the default model.
MAR00902 | UDP-N-acetyl-D-galactosamine + VI2Fuc-nLc6 → G00072 + H+ + UDP | cytosol | 2.4.1.40 | ABO | - Closed in the default model.
MAR00903 | G00072 + UDP-galactose → G00073 + H+ + UDP | cytosol | 2.4.1.- | - | - Closed in the default model.
MAR00904 | G00073 + GDP-L-fucose → G00074 + GDP + H+ | cytosol | 2.4.1.69 | FUT1 or FUT2 | - Closed in the default model.
MAR00905 | G00074 + UDP-N-acetyl-D-galactosamine → H+ + type IIIAb + UDP | cytosol | 2.4.1.40 | ABO | - Closed in the default model.
MAR00908 | GDP-L-fucose + iso-nLc8Cer → GDP + H+ + monofucosyllactoisooctaosylceramide | cytosol | 2.4.1.69 | FUT1 or FUT2 | - Closed in the default model.
MAR00909 | GDP-L-fucose + monofucosyllactoisooctaosylceramide → G00079 + GDP + H+ | cytosol | 2.4.1.69 | FUT1 or FUT2 | - Closed in the default model.
MAR00911 | GDP-L-fucose + nLc6Cer → GDP + H+ + III3Fuc-nLc6Cer | cytosol | 2.4.1.152, 2.4.1.65, 2.4.1.- | FUT5 or FUT6 or FUT3 or FUT9 or FUT4 | - Closed in the default model.
MAR00865 | lc4Cer + UDP-galactose → G00038 + H+ + UDP | cytosol | 2.4.1.87 | GBGT1 | -
MAR00875 | lc3Cer + UDP-galactose → H+ + paragloboside + UDP | cytosol | 2.4.1.- | B4GALT1 or B4GALT2 or B4GALT4 or B4GALT3 | -
MAR00876 | CMP-N-acetylneuraminate + paragloboside → CMP + H+ + sialyl-3-paragloboside | cytosol | 2.4.99.10 | ST3GAL6 | -
MAR00877 | CMP-N-acetylneuraminate + sialyl-3-paragloboside → 3,8-LD1 + CMP + H+ | cytosol | 2.4.99.8 | ST8SIA1 | -
MAR00889 | paragloboside + UDP-N-acetylglucosamine → H+ + nLc5Cer + UDP | cytosol | 2.4.1.149, 2.4.1.- | B3GNT2 or B4GAT1 or B3GNT4 or B3GNT3 | - Closed in the default model.
MAR00890 | nLc5Cer + UDP-galactose → H+ + nLc6Cer + UDP | cytosol | 2.4.1.- | B4GALT1 or B4GALT2 or B4GALT4 or B4GALT3 | - Closed in the default model.
MAR00891 | nLc6Cer + UDP-N-acetylglucosamine → H+ + nLc7Cer + UDP | cytosol | 2.4.1.149, 2.4.1.- | B3GNT2 or B4GAT1 or B3GNT4 or B3GNT3 | - Closed in the default model.
MAR00892 | nLc7Cer + UDP-galactose → H+ + nLc8Cer + UDP | cytosol | 2.4.1.- | B3GNT3 | - Closed in the default model.
MAR00906 | nLc6Cer + UDP-N-acetylglucosamine → G00077 + H+ + UDP | cytosol | 2.4.1.150 | GCNT2 | - Closed in the default model.
MAR00907 | G00077 + UDP-galactose → H+ + iso-nLc8Cer + UDP | cytosol | 2.4.1.- | - | - Closed in the default model.
MAR00910 | CMP-N-acetylneuraminate + nLc6Cer → CMP + H+ + VI3NeuAc-nLc6Cer | cytosol | 2.4.99.10 | ST3GAL6 | - Closed in the default model.
MAR00912 | sphingosine + UDP-galactose ⇌ H+ + psychosine + UDP | cytosol | 2.4.1.23 | - | -

Genes: B3GNT5, B3GALT2, B3GALT1, B3GALT5, FUT1, FUT2, GBGT1, ABO, FUT5, FUT6, FUT3, B4GALT1, B4GALT2, B4GALT4, B4GALT3, ST3GAL6, ST8SIA1, FUT9, FUT7, FUT4, B3GNT2, B4GAT1, B3GNT4, B3GNT3, GCNT2

Subsystem: Glycosphingolipid biosynthesis-lacto and neolacto series